Sesquiterpenoid and triterpenoid biosynthesis in Haloarcula hispanica (strain ATCC 33960 / DSM 4426 / JCM 8911 / NBRC 102182 / NCIMB 2187 / VKM B-1755)
Subsystem of Path2Models BMID000000140911, a genome-scale metabolic model of Haloarcula hispanica (strain ATCC 33960 / DSM 4426 / JCM 8911 / NBRC 102182 / NCIMB 2187 / VKM B-1755). It holds 4 reactions and 2 genes.
The model assigns no subsystems; reactions are grouped by the KEGG pathway of their KEGG reaction, so a group may be only a fragment of its pathway. Arrows are two-way because the pipeline did not curate directions.

reaction | equation | compartment | EC | gene rule | PMID
farnesyl-diphosphate:farnesyl-diphosphate farnesyltransferase | 2 Farnesyl diphosphate ⇌ diphosphate(3-) + presqualene diphosphate | intracellular | 2.5.1.-, 2.5.1.103, 2.5.1.21, 2.5.1.96 | HAH_RS09940 [HAH_2050] or MetaCyc_GIY3_2046_MONOMER | -
presqualene-diphosphate diphosphate-lyase (reducing, squalene-forming) | H(+) + presqualene diphosphate + NADPH ⇌ diphosphate(3-) + squalene + NADP(+) | intracellular | 1.3.1.-, 1.3.1.96, 2.5.1.21 | HAH_RS09940 [HAH_2050] or MetaCyc_GIY3_2046_MONOMER | -
2-trans,6-trans-farnesol:NADP+ 1-oxidoreductase | H(+) + (2E,6E)-farnesal + NADPH ⇌ (2E,6E)-farnesol + NADP(+) | intracellular | 1.1.1.216 | - | -
squalene,NADPH:oxygen oxidoreductase (2,3-epoxidizing) | H(+) + squalene + dioxygen + NADPH ⇌ (S)-2,3-epoxysqualene + H2O + NADP(+) | intracellular | 1.14.13.132, 1.14.99.7 | - | -

Genes: HAH_RS09940, MetaCyc_GIY3_2046_MONOMER